Path2Models BMID000000141674: Nicotinate and nicotinamide metabolism
Organism: Methanocella conradii (strain DSM 24694 / JCM 17849 / CGMCC 1.5162 / HZ254)
13 reactions and 8 genes.
The model assigns no subsystems; reactions are grouped by the KEGG pathway of their KEGG reaction, so a group may be only a fragment of its pathway. Arrows are two-way because the pipeline did not curate directions.

- H(+) + H(+) + Iminoaspartate + NADPH <-> L-aspartate(1-) + NADP(+) in the intracellular. L-aspartate:NADP+ oxidoreductase (deaminating) (EC 1.4.1.21), encoded by MTC_RS05340.
- H(+) + H(+) + NADH(2-) + Iminoaspartate <-> L-aspartate(1-) + NAD(+) in the intracellular. L-aspartate:NAD+ oxidoreductase (deaminating) (EC 1.4.1.21), encoded by MTC_RS05340.
- H(+) + hydrogen peroxide + Iminoaspartate <-> dioxygen + L-aspartate(1-) in the intracellular. L-aspartate:oxygen oxidoreductase (EC 1.4.3.16), encoded by MTC_RS05340.
- H(+) + diphosphate(3-) + AMP + NAD(+) <-> NH4(+) + ATP + deamido-NAD(2-) in the intracellular. deamido-NAD+:ammonia ligase (AMP-forming) (EC 6.3.1.5, 6.3.5.1), encoded by MTC_RS00880 or nadE.
- H(+) + nicotinate beta-D-ribonucleotide + ATP <-> diphosphate(3-) + deamido-NAD(2-) in the intracellular. ATP:nicotinamide-nucleotide adenylyltransferase (EC 2.7.7.1, 2.7.7.18), encoded by MTC_RS06290.
- H2O + ATP + deamido-NAD(2-) + L-glutamine zwitterion <-> H(+) + diphosphate(3-) + AMP + NAD(+) + L-glutamate in the intracellular. Deamido-NAD+:L-glutamine amido-ligase (AMP-forming) (EC 6.3.1.5, 6.3.5.1), encoded by MTC_RS00880 or nadE.
- H(+) + ATP + beta-nicotinamide D-ribonucleotide <-> diphosphate(3-) + NAD(+) in the intracellular. ATP:nicotinamide-nucleotide adenylyltransferase (EC 2.7.7.1, 2.7.7.18), encoded by MTC_RS06290.
- H(+) + NADP(+) + ADP <-> ATP + NAD(+) in the intracellular. ATP:NAD+ 2'-phosphotransferase (EC 2.7.1.23), encoded by MTC_RS07930.
- NADPH + NAD(+) <-> NADH(2-) + NADP(+) in the intracellular. NADPH:NAD+ oxidoreductase (EC 1.6.1.1, 1.6.1.2), encoded by MTC_RS07930.
- 2 H(+) + 5-phosphoribosyl diphosphate + quinolinate(2-) <-> diphosphate(3-) + CO(2) + nicotinate beta-D-ribonucleotide in the intracellular. Nicotinate-nucleotide:pyrophosphate phosphoribosyltransferase (carboxylating) (EC 2.4.2.19), encoded by nadC.
- nicotinate beta-D-ribonucleotide + H2O <-> beta-D-ribosylnicotinate + phosphate in the intracellular. Nicotinate D-ribonucleotide phosphohydrolase (EC 3.1.3.5), encoded by surE.
- Iminoaspartate + glycerone phosphate <-> 2 H2O + quinolinate(2-) + phosphate in the intracellular. glycerone phosphate:iminosuccinate alkyltransferase (cyclizing) (EC 2.5.1.72), encoded by nadA.
- H2O + beta-nicotinamide D-ribonucleotide <-> beta-nicotinamide D-riboside + phosphate in the intracellular. Nicotinamide ribonucleotide phosphohydrolase (EC 3.1.3.5), encoded by surE.

Genes: MTC_RS05340, nadA, nadC, surE, MTC_RS06290, MTC_RS00880, nadE, MTC_RS07930